Cardiolipin Biosynthesis CL(22:5(4Z,7Z,10Z,13Z,16Z)/22:5(7Z,10Z,13Z,16Z,19Z)/22:5(4Z,7Z,10Z,13Z,16Z)/18:0) (SMP0342155)

Organism: Mus musculus
Category: Metabolite Pathway / Metabolic

Description:
Cardiolipin (CL) is an important component of the inner mitochondrial membrane where it constitutes about 20% of the total lipid composition. It is essential for the optimal function of numerous enzymes that are involved in mitochondrial energy metabolism (Wikipedia). Cardiolipin biosynthesis occurs mainly in the mitochondria, but there also exists an alternative synthesis route for CDP-diacylglycerol that takes place in the endoplasmic reticulum. This second route may supplement this pathway. All membrane-localized enzymes are coloured dark green in the image. First, dihydroxyacetone phosphate (or glycerone phosphate) from glycolysis is used by the cytosolic enzyme glycerol-3-phosphate dehydrogenase [NAD(+)] to synthesize sn-glycerol 3-phosphate. Second, the mitochondrial outer membrane enzyme glycerol-3-phosphate acyltransferase esterifies an acyl-group to the sn-1 position of sn-glycerol 3-phosphate to form 1-acyl-sn-glycerol 3-phosphate (lysophosphatidic acid or LPA). Third, the enzyme 1-acyl-sn-glycerol-3-phosphate acyltransferase converts LPA into phosphatidic acid (PA or 1,2-diacyl-sn-glycerol 3-phosphate) by esterifying an acyl-group to the sn-2 position of the glycerol backbone. PA is then transferred to the inner mitochondrial membrane to continue cardiolipin synthesis. Fourth, magnesium-dependent phosphatidate cytidylyltransferase catalyzes the conversion of PA into CDP-diacylglycerol. Fifth, CDP-diacylglycerol--glycerol-3-phosphate 3-phosphatidyltransferase synthesizes phosphatidylglycerophosphate (PGP). Sixth, phosphatidylglycerophosphatase and protein-tyrosine phosphatase dephosphorylates PGP to form phosphatidylglycerol (PG). Last, cardiolipin synthase catalyzes the synthesis of cardiolipin by transferring a phosphatidyl group from a second CDP-diacylglycerol to PG. It requires a divalent metal cation cofactor.

References:
PMID 3027100, PMID 3755721, PMID 3015943, PMID 1721057, PMID 16682971, PMID 16141072